One subsystem of CACIA_model_kbase (C-CoMP-STC/GEM-utilities), a genome-scale metabolic model of an organism or community that the file does not name: 18 reactions and 21 genes.
The model file names no subsystems; reactions are grouped by the subsystem or pathway that their identifiers have in BiGG, VMH, KEGG or MetaCyc, so a group may be only a fragment of its pathway.

- deoxyribose-1-phosphate ⇌ deoxyribose-5-phosphate in the cytosol. 2-Deoxy-D-ribose 1-phosphate 1,5-phosphomutase (EC 5.4.2.7), encoded by kb|g.220339.CDS.1826.
- deoxyribose-5-phosphate + ADP ⇌ ATP + Thyminose in the cytosol. Deoxyribokinase (EC 2.7.1.15), encoded by kb|g.220339.CDS.4070.
- deoxyribose-5-phosphate ⇌ Glyceraldehyde3-phosphate + Acetaldehyde in the cytosol. 2-Deoxy-D-ribose-5-phosphate acetaldehyde-lyase (EC 4.1.2.4), encoded by kb|g.220339.CDS.1236.
- Sedoheptulose7-phosphate + Glyceraldehyde3-phosphate ⇌ D-Xylulose5-phosphate + ribose-5-phosphate in the cytosol. Sedoheptulose-7-phosphate:D-glyceraldehyde-3-phosphate (EC 2.2.1.1), encoded by kb|g.220339.CDS.1216 and kb|g.220339.CDS.2785 and kb|g.220339.CDS.2784.
- D-Ribose + ATP ⇌ ADP + ribose-5-phosphate in the cytosol. ATP:D-ribose 5-phosphotransferase (EC 2.7.1.15), encoded by kb|g.220339.CDS.4070.
- ATP + ribose-5-phosphate ⇌ AMP + PRPP in the cytosol. ATP:D-ribose-5-phosphate pyrophosphotransferase (EC 2.7.6.1), encoded by kb|g.220339.CDS.1347.
- Ribose 1-phosphate ⇌ ribose-5-phosphate in the cytosol. D-Ribose 1,5-phosphomutase (EC 5.4.2.2, 5.4.2.7), encoded by kb|g.220339.CDS.1826.
- D-Ribulose5-phosphate ⇌ D-Xylulose5-phosphate in the cytosol. D-Ribulose-5-phosphate 3-epimerase (EC 5.1.3.1), encoded by kb|g.220339.CDS.3222.
- Sedoheptulose7-phosphate + Glyceraldehyde3-phosphate ⇌ D-Erythrose4-phosphate + D-fructose-6-phosphate in the cytosol. Sedoheptulose-7-phosphate:D-glyceraldehyde-3-phosphate (EC 2.2.1.2), encoded by kb|g.220339.CDS.217 and kb|g.220339.CDS.782.
- 2-Keto-3-deoxy-6-phosphogluconate ⇌ Glyceraldehyde3-phosphate + Pyruvate in the cytosol. 2-dehydro-3-deoxy-D-gluconate-6-phosphate (EC 4.1.2.14, 4.1.2.-), encoded by kb|g.220339.CDS.2853.
- NADP + beta-D-Glucose 6-phosphate ⇌ H+ + 6-phospho-D-glucono-1-5-lactone + NADPH in the cytosol. beta-D-Glucose-6-phosphate:NADP+ 1-oxoreductase (EC 1.1.1.49), encoded by kb|g.220339.CDS.3503 and kb|g.220339.CDS.3502.
- H2O + 6-phospho-D-glucono-1-5-lactone ⇌ H+ + 6-Phospho-D-gluconate in the cytosol. 6-Phospho-D-glucono-1,5-lactone lactonohydrolase (EC 3.1.1.31), encoded by kb|g.220339.CDS.1182.
- 6-Phospho-D-gluconate ⇌ H2O + 2-Keto-3-deoxy-6-phosphogluconate in the cytosol. 6-Phospho-D-gluconate hydro-lyase (EC 4.2.1.12), encoded by kb|g.220339.CDS.2852.
- 2-keto-3-deoxygluconate + ATP ⇌ 2-Keto-3-deoxy-6-phosphogluconate + ADP in the cytosol. ATP:2-dehydro-3-deoxy-D-gluconate 6-phosphotransferase (EC 2.7.1.45, 2.7.1.178), encoded by kb|g.220339.CDS.3746 and kb|g.220339.CDS.1766.
- NADP + 6-Phospho-D-gluconate ⇌ CO2 + D-Ribulose5-phosphate + NADPH in the cytosol. 6-Phospho-D-gluconate:NADP+ 2-oxidoreductase (decarboxylating) (EC 1.1.1.351, 1.1.1.44), encoded by kb|g.220339.CDS.1029.
- ATP + GLCN ⇌ 6-Phospho-D-gluconate + ADP in the cytosol. ATP:D-Gluconate 6-phosphotransferase (EC 2.7.1.12), encoded by kb|g.220339.CDS.1023.
- H2O + Gluconolactone ⇌ H+ + GLCN in the cytosol. D-Glucono-1,5-lactone lactonohydrolase (EC 3.1.1.17), encoded by kb|g.220339.CDS.1028.
- FAD + GLCN ⇌ 2-Dehydro-D-gluconate + FADH2 in the cytosol. D-Gluconate:(acceptor) 2-oxidoreductase (EC 1.1.99.3), encoded by kb|g.220339.CDS.1269.

Subsystem: Pentose phosphate pathway